One subsystem of 544581.4 (emmamglass/ProbioticsAndWomensHealth), a genome-scale metabolic model of Actinomyces johnsonii: 3 reactions and 5 genes.
The model file names no subsystems; reactions are grouped by the subsystem or pathway that their identifiers have in BiGG, VMH, KEGG or MetaCyc, so a group may be only a fragment of its pathway.
Gene identifiers with a prefix, such as rhd:R2APBS1_1169, appear to be sequence matches in KEGG and can belong to other species.

1. 2-Aminomuconate Aminohydrolase, EC 3.5.99.5
   o-Aminomuconate + H2O => 4-Oxalocrotonate + NH3  (cytosol)
   Genes: rhd:R2APBS1_1169 or sufl:FIL70_14010

2. 2-Oxoadipate Dehydrogenase Complex, EC 1.2.4.2, 1.8.1.4, 2.3.1.61
   NAD + CoA + 2-Oxoadipate <=> Glutaryl-CoA + NADH + CO2  (cytosol)
   Genes: avc:NCTC10951_01404

3. Indole Acetamide Hydrolase, EC 3.5.1.4
   Indole-3-acetamide + H2O => Indoleacetate + NH3  (cytosol)
   Genes: vei:Veis_0353 or lagg:B0E33_10030

Subsystem: Tryptophan metabolism